One subsystem of Lactobacillus salivarius strain KLA006 (Tjmoutinho/Lactobacillus), a genome-scale metabolic model of Ligilactobacillus salivarius: 3 reactions and 4 genes.
The model file names no subsystems; reactions are grouped by the subsystem or pathway that their identifiers have in BiGG, VMH, KEGG or MetaCyc, so a group may be only a fragment of its pathway.

- NAD + (S)-3-Hydroxybutyryl-CoA ⇌ NADH + H+ + Acetoacetyl-CoA in the cytosol. (S)-3-Hydroxybutanoyl-CoA:NAD+ oxidoreductase (EC 1.1.1.211, 1.1.1.35), encoded by 1624__SBML_DOTWSBML_DOT__peg_._1156 or 1624__SBML_DOTWSBML_DOT__peg_._1156.
- NAD + 1-Alcohol ⇌ NADH + H+ + RCHO in the cytosol. primary_alcohol:NAD+ oxidoreductase (EC 1.1.1.1, 1.1.1.71), encoded by 1624__SBML_DOTWSBML_DOT__peg_._1446 or 1624__SBML_DOTWSBML_DOT__peg_._1580 or 1624__SBML_DOTWSBML_DOT__peg_._2268.
- 2 Acetyl-CoA → CoA + Acetoacetyl-CoA in the cytosol. Acetyl-CoA:acetyl-CoA C-acetyltransferase (EC 2.3.1.9), no gene assigned.

Genes: 1624__SBML_DOTWSBML_DOT__peg_._1156, 1624__SBML_DOTWSBML_DOT__peg_._1446, 1624__SBML_DOTWSBML_DOT__peg_._1580, 1624__SBML_DOTWSBML_DOT__peg_._2268

Subsystem: Fatty Acid Degradation